Cardiolipin Biosynthesis CL(14:0/20:5(5Z,8Z,11Z,14Z,17Z)/22:5(7Z,10Z,13Z,16Z,19Z)/18:4(6Z,9Z,12Z,15Z)) (PW204102)

Organism: Homo sapiens
Category: Metabolic

Description:
Cardiolipin (CL) is an important component of the inner mitochondrial membrane where it constitutes about 20% of the total lipid composition. It is essential for the optimal function of numerous enzymes that are involved in mitochondrial energy metabolism (Wikipedia). Cardiolipin biosynthesis occurs mainly in the mitochondria, but there also exists an alternative synthesis route for CDP-diacylglycerol that takes place in the endoplasmic reticulum. This second route may supplement this pathway. All membrane-localized enzymes are coloured dark green in the image. First, dihydroxyacetone phosphate (or glycerone phosphate) from glycolysis is used by the cytosolic enzyme glycerol-3-phosphate dehydrogenase [NAD(+)] to synthesize sn-glycerol 3-phosphate. Second, the mitochondrial outer membrane enzyme glycerol-3-phosphate acyltransferase esterifies an acyl-group to the sn-1 position of sn-glycerol 3-phosphate to form 1-acyl-sn-glycerol 3-phosphate (lysophosphatidic acid or LPA). Third, the enzyme 1-acyl-sn-glycerol-3-phosphate acyltransferase converts LPA into phosphatidic acid (PA or 1,2-diacyl-sn-glycerol 3-phosphate) by esterifying an acyl-group to the sn-2 position of the glycerol backbone. PA is then transferred to the inner mitochondrial membrane to continue cardiolipin synthesis. Fourth, magnesium-dependent phosphatidate cytidylyltransferase catalyzes the conversion of PA into CDP-diacylglycerol. Fifth, CDP-diacylglycerol--glycerol-3-phosphate 3-phosphatidyltransferase synthesizes phosphatidylglycerophosphate (PGP). Sixth, phosphatidylglycerophosphatase and protein-tyrosine phosphatase dephosphorylates PGP to form phosphatidylglycerol (PG). Last, cardiolipin synthase catalyzes the synthesis of cardiolipin by transferring a phosphatidyl group from a second CDP-diacylglycerol to PG. It requires a divalent metal cation cofactor.

Proteins:
Glycerol-3-phosphate dehydrogenase [NAD(+)], cytoplasmic (GPD1, P21695); 1-Acyl-sn-glycerol-3-phosphate acyltransferase epsilon (AGPAT5, Q9NUQ2); Phosphatidate cytidylyltransferase 2 (CDS2, O95674); CDP-diacylglycerol--glycerol-3-phosphate 3-phosphatidyltransferase, mitochondrial (PGS1, Q32NB8); Phosphatidylglycerophosphatase and protein-tyrosine phosphatase 1 (PTPMT1, Q8WUK0); Cardiolipin synthase (CRLS1, Q9UJA2); Glycerol-3-phosphate acyltransferase

Genes in the diagram:
GPAM

Metabolites:
CDP-DG(14:0/20:5(5Z,8Z,11Z,14Z,17Z)); Coenzyme A; Cytidine monophosphate; Cytidine triphosphate; Dihydroxyacetone phosphate; Eicosapentaenoyl-CoA; Glycerol 3-phosphate; Hydrogen Ion; LysoPA(14:0/0:0); NAD; NADH; PA(14:0/20:5(5Z,8Z,11Z,14Z,17Z)); PG(16:0/16:0); PGP(14:0/20:5(5Z,8Z,11Z,14Z,17Z)); Phosphate; Pyrophosphate; Tetradecanoyl-CoA ; Water

Reactions among these elements:
1. Dihydroxyacetone phosphate + NADH => Glycerol 3-phosphate + NAD; catalyst: Glycerol-3-phosphate dehydrogenase [NAD(+)], cytoplasmic (GPD1)
2. CDP-DG(14:0/20:5(5Z,8Z,11Z,14Z,17Z)) + Glycerol 3-phosphate => PGP(14:0/20:5(5Z,8Z,11Z,14Z,17Z)) + Cytidine monophosphate; catalyst: CDP-diacylglycerol--glycerol-3-phosphate 3-phosphatidyltransferase, mitochondrial
3. Tetradecanoyl-CoA  + Glycerol 3-phosphate => Coenzyme A + LysoPA(14:0/0:0); catalyst: Glycerol-3-phosphate acyltransferase (GPAM), glycerol-3-phosphate acyltransferase
4. LysoPA(14:0/0:0) + Eicosapentaenoyl-CoA => Coenzyme A + PA(14:0/20:5(5Z,8Z,11Z,14Z,17Z)); catalyst: 1-Acyl-sn-glycerol-3-phosphate acyltransferase epsilon

References:
PMID 16678169, PMID 21173190, PMID 22409430, PMID 18238778